Glutathione metabolism in Brevundimonas subvibrioides ATCC 15264
Subsystem of KBase model GCF_000144605.1, a genome-scale metabolic model of Brevundimonas subvibrioides ATCC 15264. It holds 5 reactions and 9 genes.
The model file names no subsystems; reactions are grouped by the subsystem or pathway that their identifiers have in BiGG, VMH, KEGG or MetaCyc, so a group may be only a fragment of its pathway.

reaction | equation | compartment | EC | gene rule | PMID
rxn00351_c0: gamma-L-Glutamyl-L-cysteine:glycine ligase (ADP-forming) | ATP + Glycine + gamma-Glutamylcysteine -> ADP + Phosphate + GSH + H+ | cytosol | 6.3.2.3 | BRESU_RS02575 | -
rxn00350_c0: glutathione gamma-glutamylaminopeptidase | H2O + GSH <-> L-Glutamate + Cys-Gly | cytosol | 2.3.2.2, 3.4.19.13 | BRESU_RS03590 | -
rxn00646_c0: L-Glutamate:L-cysteine gamma-ligase (ADP-forming) | ATP + L-Glutamate + L-Cysteine -> ADP + Phosphate + H+ + gamma-Glutamylcysteine | cytosol | 6.3.2.2 | BRESU_RS04115 | -
rxn00650_c0: L-cysteinylglycine dipeptidase | H2O + Cys-Gly <-> Glycine + L-Cysteine | cytosol | 3.4.11.1, 3.4.11.2, 3.4.11.23 | BRESU_RS15540 or BRESU_RS12840 or (BRESU_RS02700 and BRESU_RS03530) or BRESU_RS03000 or (BRESU_RS02700 and BRESU_RS03530) | -
rxn00086_c0: glutathione:NADP+ oxidoreductase | NADP + 2 GSH <-> NADPH + H+ + Oxidized glutathione | cytosol | 1.6.4.2, 1.8.1.7 | BRESU_RS07745 | -

Genes: BRESU_RS02575, BRESU_RS04115, BRESU_RS15540, BRESU_RS12840, BRESU_RS02700, BRESU_RS03530, BRESU_RS03000, BRESU_RS03590, BRESU_RS07745